One subsystem of KBase model GCF_000454045.1, a genome-scale metabolic model of Rhodococcus erythropolis CCM2595: 3 reactions and 2 genes.
The model file names no subsystems; reactions are grouped by the subsystem or pathway that their identifiers have in BiGG, VMH, KEGG or MetaCyc, so a group may be only a fragment of its pathway.

reaction | equation | compartment | EC | gene rule | PMID
H2Ot5 | H2O [cytosol] -> H2O [extracellular space] | several | - | - | -
GLUt2 | L-Glutamate [extracellular space] + H+ [extracellular space] <-> L-Glutamate [cytosol] + H+ [cytosol] | several | - | O5Y_RS18830 | -
L-lysine transport out via proton antiport reversible | L-Lysine [cytosol] + H+ [extracellular space] <-> L-Lysine [extracellular space] + H+ [cytosol] | several | - | O5Y_RS26440 | -

Genes: O5Y_RS18830, O5Y_RS26440

Subsystem: Transport, Vacuolar